Transport, periplasmatic in Escherichia coli DEC8D (part 5 of 6)
Subsystem of AGORA2 Escherichia coli DEC8D, a genome-scale metabolic model of Escherichia coli DEC8D, version 2.01. It holds 1149 reactions.

768. Menaquinone 7 diffusion extracellular to periplasm (MQN7tex)
   Menaquinone 7 [extracellular space] <=> Menaquinone 7 [periplasm]

769. Morphine 3-Glucuronide diffusion extracellular to periplasm (MRPHN_3GLCtex)
   Morphine 3-Glucuronide [extracellular space] <=> Morphine 3-Glucuronide [periplasm]

770. Glucuronate transport in via proton symport Morphine 3-Glucuronide, periplasmatic (MRPHN_3GLCt2pp)
   H+ [periplasm] + Morphine 3-Glucuronide [periplasm] => H+ [cytosol] + Morphine 3-Glucuronide [cytosol]

771. Morphine 6-Glucuronide diffusion extracellular to periplasm (MRPHN_6GLCtex)
   Morphine 6-Glucuronide [extracellular space] <=> Morphine 6-Glucuronide [periplasm]

772. Glucuronate transport in via proton symport Morphine 6-Glucuronide, periplasmatic (MRPHN_6GLCt2pp)
   H+ [periplasm] + Morphine 6-Glucuronide [periplasm] => H+ [cytosol] + Morphine 6-Glucuronide [cytosol]

773. beta-glucuronidase reaction product export Morphine, periplasmatic (MRPHNtepp)
   Morphine [cytosol] => Morphine [periplasm]

774. Morphine diffusion extracellular to periplasm (MRPHNtex)
   Morphine [extracellular space] <=> Morphine [periplasm]

775. methanesulfonate diffusion extracellular to periplasm (MSO3tex)
   methanesulfonate [extracellular space] <=> methanesulfonate [periplasm]

776. methanesulfonate transport via ABC system (periplasm), periplasmatic (MSO3abcpp)
   ATP [cytosol] + H2O [cytosol] + methanesulfonate [periplasm] => ADP [cytosol] + H+ [cytosol] + methanesulfonate [cytosol] + phosphate [cytosol]

777. Transport of Thf, Extracellular , periplasmatic (MTHFTepp)
   5-Methyltetrahydrofolate [cytosol] => 5-Methyltetrahydrofolate [periplasm]

778. Metronidazole Beta-D-Glucuronide diffusion extracellular to periplasm (MTZ_GLCtex)
   Metronidazole Beta-D-Glucuronide [extracellular space] <=> Metronidazole Beta-D-Glucuronide [periplasm]

779. Glucuronate transport in via proton symport Metronidazole Beta-D-Glucuronide, periplasmatic (MTZ_GLCt2pp)
   H+ [periplasm] + Metronidazole Beta-D-Glucuronide [periplasm] => H+ [cytosol] + Metronidazole Beta-D-Glucuronide [cytosol]

780. beta-glucuronidase reaction product export Metronidazole, periplasmatic (MTZtepp)
   Metronidazole [cytosol] => Metronidazole [periplasm]

781. Metronidazole diffusion extracellular to periplasm (MTZtex)
   Metronidazole [extracellular space] <=> Metronidazole [periplasm]

782. Sodium diffusion extracellular to periplasm (NA1tex)
   Sodium [extracellular space] <=> Sodium [periplasm]

783. Nicotinic acid transport by proton symport reversible, periplasmatic (NACt2rpp)
   H+ [cytosol] + Nicotinate [cytosol] <=> H+ [periplasm] + Nicotinate [periplasm]

784. Nicotinate diffusion extracellular to periplasm (NACtex)
   Nicotinate [extracellular space] <=> Nicotinate [periplasm]

785. Sodium Proton Antiporter (H:Na Is 1:1), periplasmatic (NAt3_1pp)
   H+ [periplasm] + Sodium [cytosol] <=> H+ [cytosol] + Sodium [periplasm]

786. Nicotinamide transport by proton symport reversible, periplasmatic (NCAMt2rpp)
   H+ [cytosol] + Nicotinamide [cytosol] <=> H+ [periplasm] + Nicotinamide [periplasm]

787. Nicotinamide diffusion extracellular to periplasm (NCAMtex)
   Nicotinamide [extracellular space] <=> Nicotinamide [periplasm]

788. Nitrosochloramphenicol diffusion extracellular to periplasm (NCHLPHNCLtex)
   Nitrosochloramphenicol [extracellular space] <=> Nitrosochloramphenicol [periplasm]

789. Transport of Ammonium ion, periplasmatic (NH4tbpp)
   Ammonium [periplasm] <=> Ammonium [cytosol]

790. Ammonium diffusion extracellular to periplasm (NH4tex)
   Ammonium [extracellular space] <=> Ammonium [periplasm]

791. NMN diffusion extracellular to periplasm (NMNtex)
   NMN [extracellular space] <=> NMN [periplasm]

792. NMN permease, periplasmatic (NMNPpp)
   NMN [periplasm] => NMN [cytosol]

793. Nitrite diffusion extracellular to periplasm (NO2tex)
   Nitrite [extracellular space] <=> Nitrite [periplasm]

794. nitrite transport in via proton symport, irreversible, periplasmatic (NO2t2pp)
   H+ [periplasm] + Nitrite [periplasm] => H+ [cytosol] + Nitrite [cytosol]

795. nitrate transport in via nitrite antiport, periplasmatic (NO3t7pp)
   Nitrite [cytosol] + Nitrate [periplasm] => Nitrite [periplasm] + Nitrate [cytosol]

796. Nitrate diffusion extracellular to periplasm (NO3tex)
   Nitrate [extracellular space] <=> Nitrate [periplasm]

797. nitrate transport via ABC system, periplasmatic (NO3abcpp), EC 3.6.3.26
   ATP [cytosol] + H2O [cytosol] + Nitrate [periplasm] => ADP [cytosol] + H+ [cytosol] + Nitrate [cytosol] + phosphate [cytosol]

798. nitrate transport in via proton symport, periplasmatic (NO3t2pp)
   H+ [periplasm] + Nitrate [periplasm] => H+ [cytosol] + Nitrate [cytosol]

799. Nisoldipine (M5) Glucuronide diffusion extracellular to periplasm (NSLDP_M5_GLCtex)
   Nisoldipine (M5) Glucuronide [extracellular space] <=> Nisoldipine (M5) Glucuronide [periplasm]

800. Glucuronate transport in via proton symport Nisoldipine (M5) Glucuronide, periplasmatic (NSLDP_M5_GLCt2pp)
   H+ [periplasm] + Nisoldipine (M5) Glucuronide [periplasm] => H+ [cytosol] + Nisoldipine (M5) Glucuronide [cytosol]

801. beta-glucuronidase reaction product export Nisoldipine (M5), periplasmatic (NSLDP_M5tepp)
   Nisoldipine (M5) [cytosol] => Nisoldipine (M5) [periplasm]

802. Nisoldipine (M5) diffusion extracellular to periplasm (NSLDP_M5tex)
   Nisoldipine (M5) [extracellular space] <=> Nisoldipine (M5) [periplasm]

803. Norverapamil Glucuronide diffusion extracellular to periplasm (NVERP_GLCtex)
   Norverapamil Glucuronide [extracellular space] <=> Norverapamil Glucuronide [periplasm]

804. Glucuronate transport in via proton symport Norverapamil Glucuronide, periplasmatic (NVERP_GLCt2pp)
   H+ [periplasm] + Norverapamil Glucuronide [periplasm] => H+ [cytosol] + Norverapamil Glucuronide [cytosol]

805. Norverapamil diffusion extracellular to periplasm (NVERPtex)
   Norverapamil [extracellular space] <=> Norverapamil [periplasm]

806. Nitrazepam, Benzalin, Neozepam diffusion extracellular to periplasm (NZPtex)
   Nitrazepam, Benzalin, Neozepam [extracellular space] <=> Nitrazepam, Benzalin, Neozepam [periplasm]

807. N-Hydroxylated Phenacetin Glucuronide diffusion extracellular to periplasm (N_OH_PHTN_GLCtex)
   N-Hydroxylated Phenacetin Glucuronide [extracellular space] <=> N-Hydroxylated Phenacetin Glucuronide [periplasm]

808. Glucuronate transport in via proton symport N-Hydroxylated Phenacetin Glucuronide, periplasmatic (N_OH_PHTN_GLCt2pp)
   N-Hydroxylated Phenacetin Glucuronide [periplasm] + H+ [periplasm] => N-Hydroxylated Phenacetin Glucuronide [cytosol] + H+ [cytosol]

809. beta-glucuronidase reaction product export N-Hydroxylated Phenacetin, periplasmatic (N_OH_PHTNtepp)
   N-Hydroxylated Phenacetin [cytosol] => N-Hydroxylated Phenacetin [periplasm]

810. N-Hydroxylated Phenacetin diffusion extracellular to periplasm (N_OH_PHTNtex)
   N-Hydroxylated Phenacetin [extracellular space] <=> N-Hydroxylated Phenacetin [periplasm]

811. O2 transport in via diffusion, periplasmatic (O2t5ipp)
   O2 [periplasm] => O2 [cytosol]

812. O2 diffusion extracellular to periplasm (O2tex)
   O2 [extracellular space] <=> O2 [periplasm]

813. octadecanoate (n-C18:0) diffusion extracellular to periplasm (OCDCAtex)
   octadecanoate (n-C18:0) [extracellular space] <=> octadecanoate (n-C18:0) [periplasm]

814. Octadecanoate transport via proton symport, periplasmatic (OCDCAt2pp)
   H+ [periplasm] + octadecanoate (n-C18:0) [periplasm] => H+ [cytosol] + octadecanoate (n-C18:0) [cytosol]

815. O-Desmethylepigalantamine Glucuronide diffusion extracellular to periplasm (ODSM_EGLTMN_GLCtex)
   O-Desmethylepigalantamine Glucuronide [extracellular space] <=> O-Desmethylepigalantamine Glucuronide [periplasm]

816. Glucuronate transport in via proton symport O-Desmethylepigalantamine Glucuronide, periplasmatic (ODSM_EGLTMN_GLCt2pp)
   H+ [periplasm] + O-Desmethylepigalantamine Glucuronide [periplasm] => H+ [cytosol] + O-Desmethylepigalantamine Glucuronide [cytosol]

817. beta-glucuronidase reaction product export O-Desmethylepigalantamine, periplasmatic (ODSM_EGLTMNtepp)
   O-Desmethylepigalantamine [cytosol] => O-Desmethylepigalantamine [periplasm]

818. O-Desmethylepigalantamine diffusion extracellular to periplasm (ODSM_EGLTMNtex)
   O-Desmethylepigalantamine [extracellular space] <=> O-Desmethylepigalantamine [periplasm]

819. O-Desmethylgalantamine Glucuronide diffusion extracellular to periplasm (ODSM_GLTMN_GLCtex)
   O-Desmethylgalantamine Glucuronide [extracellular space] <=> O-Desmethylgalantamine Glucuronide [periplasm]

820. Glucuronate transport in via proton symport O-Desmethylgalantamine Glucuronide, periplasmatic (ODSM_GLTMN_GLCt2pp)
   H+ [periplasm] + O-Desmethylgalantamine Glucuronide [periplasm] => H+ [cytosol] + O-Desmethylgalantamine Glucuronide [cytosol]

821. beta-glucuronidase reaction product export O-Desmethylgalantamine, periplasmatic (ODSM_GLTMNtepp)
   O-Desmethylgalantamine [cytosol] => O-Desmethylgalantamine [periplasm]

822. O-Desmethylgalantamine diffusion extracellular to periplasm (ODSM_GLTMNtex)
   O-Desmethylgalantamine [extracellular space] <=> O-Desmethylgalantamine [periplasm]

823. Etravarine Monohydroxylated Glucuronide (M7) diffusion extracellular to periplasm (OH_ETR_GLCtex)
   Etravarine Monohydroxylated Glucuronide (M7) [extracellular space] <=> Etravarine Monohydroxylated Glucuronide (M7) [periplasm]

824. Glucuronate transport in via proton symport Etravarine Monohydroxylated Glucuronide (M7), periplasmatic (OH_ETR_GLCt2pp)
   H+ [periplasm] + Etravarine Monohydroxylated Glucuronide (M7) [periplasm] => H+ [cytosol] + Etravarine Monohydroxylated Glucuronide (M7) [cytosol]

825. beta-glucuronidase reaction product export Etravarine Monohydroxylated (M1  M2  M3), periplasmatic (OH_ETRtepp)
   Etravarine Monohydroxylated (M1, M2, M3) [cytosol] => Etravarine Monohydroxylated (M1, M2, M3) [periplasm]

826. Etravarine Monohydroxylated (M1, M2, M3) diffusion extracellular to periplasm (OH_ETRtex)
   Etravarine Monohydroxylated (M1, M2, M3) [extracellular space] <=> Etravarine Monohydroxylated (M1, M2, M3) [periplasm]

827. Phenobarbital O-Glucuronide diffusion extracellular to periplasm (OH_PBL_GLCtex)
   Phenobarbital O-Glucuronide [extracellular space] <=> Phenobarbital O-Glucuronide [periplasm]

828. Glucuronate transport in via proton symport Phenobarbital O-Glucuronide, periplasmatic (OH_PBL_GLCt2pp)
   H+ [periplasm] + Phenobarbital O-Glucuronide [periplasm] => H+ [cytosol] + Phenobarbital O-Glucuronide [cytosol]

829. beta-glucuronidase reaction product export P-Hydroxyphenobarbital, periplasmatic (OH_PBLtepp)
   P-Hydroxyphenobarbital [cytosol] => P-Hydroxyphenobarbital [periplasm]

830. P-Hydroxyphenobarbital diffusion extracellular to periplasm (OH_PBLtex)
   P-Hydroxyphenobarbital [extracellular space] <=> P-Hydroxyphenobarbital [periplasm]

831. Oxalate secretion by diffusion, periplasmatic (OXAtepp)
   oxalate(2-) [cytosol] => oxalate(2-) [periplasm]

832. oxalate(2-) diffusion extracellular to periplasm (OXAtex)
   oxalate(2-) [extracellular space] <=> oxalate(2-) [periplasm]

833. phenylacetate diffusion extracellular to periplasm (PACtex)
   phenylacetate [extracellular space] <=> phenylacetate [periplasm]

834. phenylacetate transport in via proton symporter, periplasmatic (PACt2rpp)
   H+ [periplasm] + phenylacetate [periplasm] <=> H+ [cytosol] + phenylacetate [cytosol]

835. Lead diffusion extracellular to periplasm (PBtex)
   Lead [extracellular space] <=> Lead [periplasm]

836. Lead (Pb+2) ABC transporter, periplasmatic (PBtpp)
   ATP [cytosol] + H2O [cytosol] + Lead [cytosol] => ADP [cytosol] + H+ [cytosol] + Lead [periplasm] + phosphate [cytosol]

837. p-Cresol diffusion extracellular to periplasm (PCRESOLtex)
   p-Cresol [extracellular space] <=> p-Cresol [periplasm]

838. p-cresol transport via proton symport, periplasmatic (PCRESOLt2rpp)
   H+ [periplasm] + p-Cresol [periplasm] <=> H+ [cytosol] + p-Cresol [cytosol]

839. Protoheme diffusion extracellular to periplasm (PHEMEtex)
   Protoheme [extracellular space] <=> Protoheme [periplasm]

840. Heme transport via ABC system, periplasmatic (HEMEtipp)
   ATP [cytosol] + H2O [cytosol] + Protoheme [periplasm] => ADP [cytosol] + H+ [cytosol] + Protoheme [cytosol] + phosphate [cytosol]

841. L-phenylalanine diffusion extracellular to periplasm (PHE_Ltex)
   L-phenylalanine [extracellular space] <=> L-phenylalanine [periplasm]

842. L-phenylalanine transport via proton symport, periplasmatic (PHEt2pp)
   H+ [periplasm] + L-phenylalanine [periplasm] => H+ [cytosol] + L-phenylalanine [cytosol]

843. Transport of L-Phenylalanine  via Diffusion, periplasmatic (PHEtecpp)
   L-phenylalanine [periplasm] <=> L-phenylalanine [cytosol]

844. 3-(3-Hydroxyphenyl)Propionate Glucuronide diffusion extracellular to periplasm (PHPPA_GLCtex)
   3-(3-Hydroxyphenyl)Propionate Glucuronide [extracellular space] <=> 3-(3-Hydroxyphenyl)Propionate Glucuronide [periplasm]

845. Glucuronate transport in via proton symport 3-(3-Hydroxyphenyl)Propionate Glucuronide, periplasmatic (PHPPA_GLCt2pp)
   H+ [periplasm] + 3-(3-Hydroxyphenyl)Propionate Glucuronide [periplasm] => H+ [cytosol] + 3-(3-Hydroxyphenyl)Propionate Glucuronide [cytosol]

846. beta-glucuronidase reaction product export 3-(3-hydroxyphenyl)propionate, periplasmatic (PHPPAtepp)
   p-hydroxyphenylpropionic acid [cytosol] => p-hydroxyphenylpropionic acid [periplasm]

847. p-hydroxyphenylpropionic acid diffusion extracellular to periplasm (PHPPAtex)
   p-hydroxyphenylpropionic acid [extracellular space] <=> p-hydroxyphenylpropionic acid [periplasm]

848. Phenacetin Glucuronide diffusion extracellular to periplasm (PHTN_GLCtex)
   Phenacetin Glucuronide [extracellular space] <=> Phenacetin Glucuronide [periplasm]

849. Glucuronate transport in via proton symport Phenacetin Glucuronide, periplasmatic (PHTN_GLCt2pp)
   H+ [periplasm] + Phenacetin Glucuronide [periplasm] => H+ [cytosol] + Phenacetin Glucuronide [cytosol]

850. Pimelate diffusion extracellular to periplasm (PIMEtex)
   Pimelate [extracellular space] <=> Pimelate [periplasm]

851. pimelate transport via diffusion, reversible, periplasmatic (PIMEtrpp)
   Pimelate [periplasm] <=> Pimelate [cytosol]

852. phosphate transport via ABC system, periplasmatic (PIabcpp)
   ATP [cytosol] + H2O [cytosol] + phosphate [periplasm] => ADP [cytosol] + H+ [cytosol] + 2 phosphate [cytosol]

853. PIt6b irreversible, periplasmatic (PIt6bipp)
   H+ [periplasm] + phosphate [periplasm] => H+ [cytosol] + phosphate [cytosol]

854. PIt7ir, periplasmatic (PIt7irpp)
   3 Sodium [periplasm] + phosphate [periplasm] => 3 Sodium [cytosol] + phosphate [cytosol]

855. hydrogenphosphate diffusion extracellular to periplasm (PItex)
   phosphate [extracellular space] <=> phosphate [periplasm]

856. (R)-Pantothenate diffusion extracellular to periplasm (PNTO_Rtex)
   (R)-Pantothenate [extracellular space] <=> (R)-Pantothenate [periplasm]

857. Pantothenate sodium symporter, periplasmatic (PNTOt4pp)
   Sodium [periplasm] + (R)-Pantothenate [periplasm] => Sodium [cytosol] + (R)-Pantothenate [cytosol]

858. Propionate transport via proton symport reversible, periplasmatic (PPAt2rpp)
   H+ [cytosol] + Propionate [cytosol] <=> H+ [periplasm] + Propionate [periplasm]

859. propionate diffusion extracellular to periplasm (PPAtex)
   Propionate [extracellular space] <=> Propionate [periplasm]

860. Diphosphate exporter, periplasmatic (PPItepp)
   Diphosphate [cytosol] => Diphosphate [periplasm]

861. Diphosphate diffusion extracellular to periplasm (PPItex)
   Diphosphate [extracellular space] <=> Diphosphate [periplasm]

862. Phenylpropanoate diffusion extracellular to periplasm (PPPNtex)
   Phenylpropanoate [extracellular space] <=> Phenylpropanoate [periplasm]

863. 3-phenylpropionate transport via proton symport, reversible, periplasmatic (PPPNt2rpp)
   H+ [periplasm] + Phenylpropanoate [periplasm] <=> H+ [cytosol] + Phenylpropanoate [cytosol]

864. Probenecid Acyl Beta-D-Glucuronide diffusion extracellular to periplasm (PROB_GLCtex)
   Probenecid Acyl Beta-D-Glucuronide [extracellular space] <=> Probenecid Acyl Beta-D-Glucuronide [periplasm]

865. Glucuronate transport in via proton symport Probenecid Acyl Beta-D-Glucuronide, periplasmatic (PROB_GLCt2pp)
   H+ [periplasm] + Probenecid Acyl Beta-D-Glucuronide [periplasm] => H+ [cytosol] + Probenecid Acyl Beta-D-Glucuronide [cytosol]

866. beta-glucuronidase reaction product export Probenecid, periplasmatic (PROBtepp)
   Probenecid [cytosol] => Probenecid [periplasm]

867. Probenecid diffusion extracellular to periplasm (PROBtex)
   Probenecid [extracellular space] <=> Probenecid [periplasm]

868. Prontosil Glucuronide diffusion extracellular to periplasm (PRONT_GLCtex)
   Prontosil Glucuronide [extracellular space] <=> Prontosil Glucuronide [periplasm]

869. Glucuronate transport in via proton symport Prontosil Glucuronide, periplasmatic (PRONT_GLCt2pp)
   H+ [periplasm] + Prontosil Glucuronide [periplasm] => H+ [cytosol] + Prontosil Glucuronide [cytosol]

870. beta-glucuronidase reaction product export Prontosil, periplasmatic (PRONTtepp)
   Prontosil [cytosol] => Prontosil [periplasm]

871. Prontosil diffusion extracellular to periplasm (PRONTtex)
   Prontosil [extracellular space] <=> Prontosil [periplasm]

872. Propranolol Glucuronide diffusion extracellular to periplasm (PROPL_GLCtex)
   Propranolol Glucuronide [extracellular space] <=> Propranolol Glucuronide [periplasm]

873. Glucuronate transport in via proton symport Propranolol Glucuronide, periplasmatic (PROPL_GLCt2pp)
   H+ [periplasm] + Propranolol Glucuronide [periplasm] => H+ [cytosol] + Propranolol Glucuronide [cytosol]

874. beta-glucuronidase reaction product export Propranolol, periplasmatic (PROPLtepp)
   Propranolol [cytosol] => Propranolol [periplasm]

875. Propranolol diffusion extracellular to periplasm (PROPLtex)
   Propranolol [extracellular space] <=> Propranolol [periplasm]

876. L-proline diffusion extracellular to periplasm (PRO_Ltex)
   L-proline [extracellular space] <=> L-proline [periplasm]

877. Transport of Proline via Pat4, periplasmatic (PROPAT4tepp)
   L-proline [periplasm] <=> L-proline [cytosol]

878. L-proline transport via ABC system, periplasmatic (PROabcpp)
   ATP [cytosol] + H2O [cytosol] + L-proline [periplasm] => ADP [cytosol] + H+ [cytosol] + phosphate [cytosol] + L-proline [cytosol]

879. L proline transport in via proton symport, periplasmatic (PROt2pp)
   H+ [periplasm] + L-proline [periplasm] => H+ [cytosol] + L-proline [cytosol]

880. Na+/Proline-L Symporter, periplasmatic (PROt4pp)
   Sodium [periplasm] + L-proline [periplasm] => Sodium [cytosol] + L-proline [cytosol]

881. Paroxetine Mii Glucuronide diffusion extracellular to periplasm (PRX_MII_GLCtex)
   Paroxetine Mii Glucuronide [extracellular space] <=> Paroxetine Mii Glucuronide [periplasm]

882. Glucuronate transport in via proton symport Paroxetine Mii Glucuronide, periplasmatic (PRX_MII_GLCt2pp)
   H+ [periplasm] + Paroxetine Mii Glucuronide [periplasm] => H+ [cytosol] + Paroxetine Mii Glucuronide [cytosol]

883. beta-glucuronidase reaction product export Paroxetine Mii, periplasmatic (PRX_MIItepp)
   Paroxetine Mii [cytosol] => Paroxetine Mii [periplasm]

884. Paroxetine Mii diffusion extracellular to periplasm (PRX_MIItex)
   Paroxetine Mii [extracellular space] <=> Paroxetine Mii [periplasm]

885. Paroxetine Mi Glucuronide diffusion extracellular to periplasm (PRX_MI_GLCtex)
   Paroxetine Mi Glucuronide [extracellular space] <=> Paroxetine Mi Glucuronide [periplasm]

886. Glucuronate transport in via proton symport Paroxetine Mi Glucuronide, periplasmatic (PRX_MI_GLCt2pp)
   H+ [periplasm] + Paroxetine Mi Glucuronide [periplasm] => H+ [cytosol] + Paroxetine Mi Glucuronide [cytosol]

887. beta-glucuronidase reaction product export Paroxetine Mi, periplasmatic (PRX_MItepp)
   Paroxetine Mi [cytosol] => Paroxetine Mi [periplasm]

888. Paroxetine Mi diffusion extracellular to periplasm (PRX_MItex)
   Paroxetine Mi [extracellular space] <=> Paroxetine Mi [periplasm]

889. pitavastatin-glucuronide diffusion extracellular to periplasm (PTVSTGLUCtex)
   pitavastatin-glucuronide [extracellular space] <=> pitavastatin-glucuronide [periplasm]

890. Glucuronate transport in via proton symport pitavastatin-glucuronide, periplasmatic (PTVSTGLUCt2pp)
   H+ [periplasm] + pitavastatin-glucuronide [periplasm] => H+ [cytosol] + pitavastatin-glucuronide [cytosol]

891. beta-glucuronidase reaction product export pitavastatin, periplasmatic (PTVSTtepp)
   pitavastatin [cytosol] => pitavastatin [periplasm]

892. pitavastatin diffusion extracellular to periplasm (PTVSTtex)
   pitavastatin [extracellular space] <=> pitavastatin [periplasm]

893. pravastatin glucuronide diffusion extracellular to periplasm (PVSGLUCtex)
   pravastatin glucuronide [extracellular space] <=> pravastatin glucuronide [periplasm]

894. Glucuronate transport in via proton symport pravastatin glucuronide, periplasmatic (PVSGLUCt2pp)
   H+ [periplasm] + pravastatin glucuronide [periplasm] => H+ [cytosol] + pravastatin glucuronide [cytosol]

895. beta-glucuronidase reaction product export pravastatin, periplasmatic (PVStepp)
   pravastatin [cytosol] => pravastatin [periplasm]

896. pravastatin diffusion extracellular to periplasm (PVStex)
   pravastatin [extracellular space] <=> pravastatin [periplasm]

897. Pyridoxamine diffusion extracellular to periplasm (PYDAMtex)
   Pyridoxamine [extracellular space] <=> Pyridoxamine [periplasm]

898. Pyridoxamine transport via ECF transporter, periplasmatic (PYDAMabcpp)
   ATP [cytosol] + H2O [cytosol] + Pyridoxamine [periplasm] => ADP [cytosol] + H+ [cytosol] + phosphate [cytosol] + Pyridoxamine [cytosol]

899. Pyridoxine diffusion extracellular to periplasm (PYDXNtex)
   Pyridoxine [extracellular space] <=> Pyridoxine [periplasm]

900. Pyridoxine transport via ECF transporter, periplasmatic (PYDXNabcpp)
   ATP [cytosol] + H2O [cytosol] + Pyridoxine [periplasm] => ADP [cytosol] + H+ [cytosol] + phosphate [cytosol] + Pyridoxine [cytosol]

901. Pyridoxal diffusion extracellular to periplasm (PYDXtex)
   Pyridoxal [extracellular space] <=> Pyridoxal [periplasm]

902. Pyridoxal transport via ECF transporter, periplasmatic (PYDXabcpp)
   ATP [cytosol] + H2O [cytosol] + Pyridoxal [periplasm] => ADP [cytosol] + H+ [cytosol] + phosphate [cytosol] + Pyridoxal [cytosol]

903. Lactam N-Glucuronide Of R406 diffusion extracellular to periplasm (R406_GLCtex)
   Lactam N-Glucuronide Of R406 [extracellular space] <=> Lactam N-Glucuronide Of R406 [periplasm]

904. Glucuronate transport in via proton symport Lactam N-Glucuronide Of R406, periplasmatic (R406_GLCt2pp)
   H+ [periplasm] + Lactam N-Glucuronide Of R406 [periplasm] => H+ [cytosol] + Lactam N-Glucuronide Of R406 [cytosol]

905. beta-glucuronidase reaction product export R406, periplasmatic (R406tepp)
   R406 [cytosol] => R406 [periplasm]

906. R406 diffusion extracellular to periplasm (R406tex)
   R406 [extracellular space] <=> R406 [periplasm]

907. Glucuronide R529 diffusion extracellular to periplasm (R529_GLCtex)
   Glucuronide R529 [extracellular space] <=> Glucuronide R529 [periplasm]

908. Glucuronate transport in via proton symport Glucuronide R529, periplasmatic (R529_GLCt2pp)
   H+ [periplasm] + Glucuronide R529 [periplasm] => H+ [cytosol] + Glucuronide R529 [cytosol]

909. beta-glucuronidase reaction product export R529, periplasmatic (R529tepp)
   R529 [cytosol] => R529 [periplasm]

910. R529 diffusion extracellular to periplasm (R529tex)
   R529 [extracellular space] <=> R529 [periplasm]

911. R788 (Fostamatinib) diffusion extracellular to periplasm (R788tex)
   R788 (Fostamatinib) [extracellular space] <=> R788 (Fostamatinib) [periplasm]

912. regorafenib-N-?î?Ö-glucuronide diffusion extracellular to periplasm (REGFNB_GLCtex)
   regorafenib-N-ß-glucuronide [extracellular space] <=> regorafenib-N-ß-glucuronide [periplasm]

913. Glucuronate transport in via proton symport regorafenib-glucuronide, periplasmatic (REGFNB_GLCt2pp)
   H+ [periplasm] + regorafenib-N-ß-glucuronide [periplasm] => H+ [cytosol] + regorafenib-N-ß-glucuronide [cytosol]

914. beta-glucuronidase reaction product export regorafenib, periplasmatic (REGFNBtepp)
   Regorafenib [cytosol] => Regorafenib [periplasm]

915. Regorafenib diffusion extracellular to periplasm (REGFNBtex)
   Regorafenib [extracellular space] <=> Regorafenib [periplasm]

916. Repaglinide Acyl-Beta-D-Glucuronide diffusion extracellular to periplasm (REP_GLCtex)
   Repaglinide Acyl-Beta-D-Glucuronide [extracellular space] <=> Repaglinide Acyl-Beta-D-Glucuronide [periplasm]

917. Glucuronate transport in via proton symport Repaglinide Acyl-Beta-D-Glucuronide, periplasmatic (REP_GLCt2pp)
   H+ [periplasm] + Repaglinide Acyl-Beta-D-Glucuronide [periplasm] => H+ [cytosol] + Repaglinide Acyl-Beta-D-Glucuronide [cytosol]

918. beta-glucuronidase reaction product export Repaglinide, periplasmatic (REPtepp)
   Repaglinide [cytosol] => Repaglinide [periplasm]

919. Repaglinide diffusion extracellular to periplasm (REPtex)
   Repaglinide [extracellular space] <=> Repaglinide [periplasm]

920. Riboflavin diffusion extracellular to periplasm (RIBFLVtex)
   Riboflavin [extracellular space] <=> Riboflavin [periplasm]

921. riboflavin transport in via proton symport reversible, periplasmatic (RIBFLVt2rpp)
   H+ [periplasm] + Riboflavin [periplasm] <=> H+ [cytosol] + Riboflavin [cytosol]

922. D-ribose diffusion extracellular to periplasm (RIB_Dtex)
   D-ribose [extracellular space] <=> D-ribose [periplasm]

923. D-ribose transport via ABC system, periplasmatic (RIBabcpp), EC 3.6.3.17
   ATP [cytosol] + H2O [cytosol] + D-ribose [periplasm] => ADP [cytosol] + H+ [cytosol] + phosphate [cytosol] + D-ribose [cytosol]

924. D-ribose transport out via ABC system, periplasmatic (RIBABCtepp)
   ATP [cytosol] + H2O [cytosol] + D-ribose [cytosol] => ADP [cytosol] + H+ [cytosol] + phosphate [cytosol] + D-ribose [periplasm]

925. L-Rhamnose diffusion extracellular to periplasm (RMNtex)
   L-Rhamnose [extracellular space] <=> L-Rhamnose [periplasm]

926. L-rhamnose transport via proton symport, periplasmatic (RMNt2pp)
   H+ [periplasm] + L-Rhamnose [periplasm] <=> H+ [cytosol] + L-Rhamnose [cytosol]

927. SKF 104557 Carbamyl Glucuronide diffusion extracellular to periplasm (RPN_104557_CB_GLCtex)
   SKF 104557 Carbamyl Glucuronide [extracellular space] <=> SKF 104557 Carbamyl Glucuronide [periplasm]

928. Glucuronate transport in via proton symport SKF 104557 Carbamyl Glucuronide, periplasmatic (RPN_104557_CB_GLCt2pp)
   H+ [periplasm] + SKF 104557 Carbamyl Glucuronide [periplasm] => H+ [cytosol] + SKF 104557 Carbamyl Glucuronide [cytosol]

929. beta-glucuronidase reaction product export SKF 104557  (N-Despropyl Ropinirole), periplasmatic (RPN_104557tepp)
   SKF 104557 (N-Despropyl Ropinirole) [cytosol] => SKF 104557 (N-Despropyl Ropinirole) [periplasm]

930. SKF 104557  (N-Despropyl Ropinirole) diffusion extracellular to periplasm (RPN_104557tex)
   SKF 104557 (N-Despropyl Ropinirole) [extracellular space] <=> SKF 104557 (N-Despropyl Ropinirole) [periplasm]

931. SKF 96990 Glucuronide diffusion extracellular to periplasm (RPN_96990_GLCtex)
   SKF 96990 Glucuronide [extracellular space] <=> SKF 96990 Glucuronide [periplasm]

932. Glucuronate transport in via proton symport SKF 96990 Glucuronide, periplasmatic (RPN_96990_GLCt2pp)
   H+ [periplasm] + SKF 96990 Glucuronide [periplasm] => H+ [cytosol] + SKF 96990 Glucuronide [cytosol]

933. beta-glucuronidase reaction product export SKF 96990, periplasmatic (RPN_96990tepp)
   SKF 96990 [cytosol] => SKF 96990 [periplasm]

934. SKF 96990 diffusion extracellular to periplasm (RPN_96990tex)
   SKF 96990 [extracellular space] <=> SKF 96990 [periplasm]

935. SKF 89124 Glucuronide diffusion extracellular to periplasm (RPN_OH_GLCtex)
   SKF 89124 Glucuronide [extracellular space] <=> SKF 89124 Glucuronide [periplasm]

936. Glucuronate transport in via proton symport SKF 89124 Glucuronide, periplasmatic (RPN_OH_GLCt2pp)
   H+ [periplasm] + SKF 89124 Glucuronide [periplasm] => H+ [cytosol] + SKF 89124 Glucuronide [cytosol]

937. beta-glucuronidase reaction product export Hydroxy Ropinirole, periplasmatic (RPN_OHtepp)
   Hydroxy Ropinirole [cytosol] => Hydroxy Ropinirole [periplasm]

938. Hydroxy Ropinirole diffusion extracellular to periplasm (RPN_OHtex)
   Hydroxy Ropinirole [extracellular space] <=> Hydroxy Ropinirole [periplasm]

939. rosuvastatin-glucuronide diffusion extracellular to periplasm (RSVGLUCtex)
   rosuvastatin-glucuronide [extracellular space] <=> rosuvastatin-glucuronide [periplasm]

940. Glucuronate transport in via proton symport rosuvastatin-glucuronide, periplasmatic (RSVGLUCt2pp)
   H+ [periplasm] + rosuvastatin-glucuronide [periplasm] => H+ [cytosol] + rosuvastatin-glucuronide [cytosol]

941. beta-glucuronidase reaction product export rosuvastatin, periplasmatic (RSVtepp)
   rosuvastatin [cytosol] => rosuvastatin [periplasm]

942. rosuvastatin diffusion extracellular to periplasm (RSVtex)
   rosuvastatin [extracellular space] <=> rosuvastatin [periplasm]

943. R-6-Hydroxywarfarin Glucuronate diffusion extracellular to periplasm (R_6OH_WARF_GLCtex)
   R-6-Hydroxywarfarin Glucuronate [extracellular space] <=> R-6-Hydroxywarfarin Glucuronate [periplasm]

944. Glucuronate transport in via proton symport R-6-Hydroxywarfarin Glucuronate, periplasmatic (R_6OH_WARF_GLCt2pp)
   R-6-Hydroxywarfarin Glucuronate [periplasm] + H+ [periplasm] => R-6-Hydroxywarfarin Glucuronate [cytosol] + H+ [cytosol]

945. beta-glucuronidase reaction product export R-6-Hydroxywarfarin, periplasmatic (R_6OH_WARFtepp)
   R-6-Hydroxywarfarin [cytosol] => R-6-Hydroxywarfarin [periplasm]

946. R-6-Hydroxywarfarin diffusion extracellular to periplasm (R_6OH_WARFtex)
   R-6-Hydroxywarfarin [extracellular space] <=> R-6-Hydroxywarfarin [periplasm]

947. R-7-Hydroxy Warfarin Glucuronate diffusion extracellular to periplasm (R_7OH_WARF_GLCtex)
   R-7-Hydroxy Warfarin Glucuronate [extracellular space] <=> R-7-Hydroxy Warfarin Glucuronate [periplasm]

948. Glucuronate transport in via proton symport R-7-Hydroxy Warfarin Glucuronate, periplasmatic (R_7OH_WARF_GLCt2pp)
   R-7-Hydroxy Warfarin Glucuronate [periplasm] + H+ [periplasm] => R-7-Hydroxy Warfarin Glucuronate [cytosol] + H+ [cytosol]

949. beta-glucuronidase reaction product export R-7-Hydroxywarfarin, periplasmatic (R_7OH_WARFtepp)
   R-7-Hydroxywarfarin [cytosol] => R-7-Hydroxywarfarin [periplasm]

950. R-7-Hydroxywarfarin diffusion extracellular to periplasm (R_7OH_WARFtex)
   R-7-Hydroxywarfarin [extracellular space] <=> R-7-Hydroxywarfarin [periplasm]

951. R-8-Hydroxywarfarin Glucuronate diffusion extracellular to periplasm (R_8OH_WARF_GLCtex)
   R-8-Hydroxywarfarin Glucuronate [extracellular space] <=> R-8-Hydroxywarfarin Glucuronate [periplasm]

952. Glucuronate transport in via proton symport R-8-Hydroxywarfarin Glucuronate, periplasmatic (R_8OH_WARF_GLCt2pp)
   R-8-Hydroxywarfarin Glucuronate [periplasm] + H+ [periplasm] => R-8-Hydroxywarfarin Glucuronate [cytosol] + H+ [cytosol]

953. beta-glucuronidase reaction product export R-8-Hydroxywarfarin, periplasmatic (R_8OH_WARFtepp)
   R-8-Hydroxywarfarin [cytosol] => R-8-Hydroxywarfarin [periplasm]

954. R-8-Hydroxywarfarin diffusion extracellular to periplasm (R_8OH_WARFtex)
   R-8-Hydroxywarfarin [extracellular space] <=> R-8-Hydroxywarfarin [periplasm]

955. Salicin diffusion extracellular to periplasm (SALCNtex)
   Salicin [extracellular space] <=> Salicin [periplasm]

956. salicin transport via PEP:Pyr PTS, periplasmatic (SALCptspp)
   Phosphoenolpyruvate [cytosol] + Salicin [periplasm] => Pyruvate [cytosol] + Salicin 6-phosphate [cytosol]

957. D-glucitol diffusion extracellular to periplasm (SBT_Dtex)
   D-glucitol [extracellular space] <=> D-glucitol [periplasm]

958. D sorbitol transport via PEPPyr PTS, periplasmatic (SBTptspp)
   Phosphoenolpyruvate [cytosol] + D-glucitol [periplasm] => Pyruvate [cytosol] + D-Sorbitol 6-phosphate [cytosol]

959. beta-glucuronidase reaction product export Sb-611855 (Intermediate Of M3), periplasmatic (SB_611855tepp)
   Sb-611855 (Intermediate Of M3) [cytosol] => Sb-611855 (Intermediate Of M3) [periplasm]

960. Sb-611855 (Intermediate Of M3) diffusion extracellular to periplasm (SB_611855tex)
   Sb-611855 (Intermediate Of M3) [extracellular space] <=> Sb-611855 (Intermediate Of M3) [periplasm]

961. beta-glucuronidase reaction product export Sb_Y (Intermediate Of M4), periplasmatic (SB_Ytepp)
   Sb_Y (Intermediate Of M4) [cytosol] => Sb_Y (Intermediate Of M4) [periplasm]

962. Sb_Y (Intermediate Of M4) diffusion extracellular to periplasm (SB_Ytex)
   Sb_Y (Intermediate Of M4) [extracellular space] <=> Sb_Y (Intermediate Of M4) [periplasm]

963. SCH 488128 diffusion extracellular to periplasm (SCH_488128tex)
   SCH 488128 [extracellular space] <=> SCH 488128 [periplasm]

964. Glucuronate transport in via proton symport SCH 488128, periplasmatic (SCH_488128t2pp)
   H+ [periplasm] + SCH 488128 [periplasm] => H+ [cytosol] + SCH 488128 [cytosol]

965. SCH 57871 Glucuronide diffusion extracellular to periplasm (SCH_57871_GLCtex)
   SCH 57871 Glucuronide [extracellular space] <=> SCH 57871 Glucuronide [periplasm]

966. Glucuronate transport in via proton symport SCH 57871 Glucuronide, periplasmatic (SCH_57871_GLCt2pp)
   H+ [periplasm] + SCH 57871 Glucuronide [periplasm] => H+ [cytosol] + SCH 57871 Glucuronide [cytosol]

967. beta-glucuronidase reaction product export SCH 57871, periplasmatic (SCH_57871tepp)
   SCH 57871 [cytosol] => SCH 57871 [periplasm]

968. SCH 57871 diffusion extracellular to periplasm (SCH_57871tex)
   SCH 57871 [extracellular space] <=> SCH 57871 [periplasm]

969. selenite diffusion extracellular to periplasm (SELNItex)
   selenite [extracellular space] <=> selenite [periplasm]